One subsystem of EMBL GEMs Blastococcus endophyticus DSM 45413, a genome-scale metabolic model of Blastococcus endophyticus DSM 45413: 4 reactions and 2 genes.
The model file names no subsystems; reactions are grouped by the subsystem or pathway that their identifiers have in BiGG, VMH, KEGG or MetaCyc, so a group may be only a fragment of its pathway.

1. Dihydroxy acid dehydratase  2 3 dihydroxy 3 methylpentanoate
   (R)-2,3-Dihydroxy-3-methylpentanoate => H2O + R 2 Oxo 3 methylpentanoate  (cytosol)

2. Isoleucine dehydrogenase, EC 1.4.1.20, 1.4.1.9
   H2O + L-Isoleucine + NAD+ <=> H+ + NADH + Ammonium + R 2 Oxo 3 methylpentanoate  (cytosol)
   Genes: WP_091944575.1

3. Ornithine transaminase, EC 2.6.1.13
   2-Oxoglutarate + L Ornithine => L-Glutamate + L-Glutamate 5-semialdehyde  (cytosol)
   Genes: WP_091939547.1

4. Ornithine transacetylase, EC 2.3.1.35
   N2-Acetyl-L-ornithine + L-Glutamate <=> N-Acetyl-L-glutamate + L Ornithine  (cytosol)

Subsystem: Amino acids and related molecules